AGORA2 Campylobacter coli 59 2: genome-scale metabolic model of Campylobacter coli 59 2 (version 2.01)
AGORA2 reconstructs the metabolism of human-associated microbes: drafts from KBase/ModelSEED refined with the DEMETER pipeline (Heinken et al. 2023, PMID 36658342).

The model has 1392 reactions, 1418 metabolites and 733 genes. Metabolites by compartment: cytosol 1196, extracellular space 111, periplasm 111.

Subsystems (reactions, genes):
- Transport, periplasmatic: 217, 0
- Glycerophospholipid metabolism: 138, 38
- Exchange/demand reaction: 126, 107
- Fatty acid synthesis: 109, 9
- Nucleotide interconversion: 48, 29
- Lipopolysaccharide biosynthesis: 30, 20
- Folate metabolism: 29, 23
- Arginine and proline metabolism: 28, 34
- Cell wall biosynthesis: 25, 31
- Valine, leucine, and isoleucine metabolism: 24, 19
- Xenobiotics metabolism: 22, 17
- Methionine and cysteine metabolism: 21, 20
- Glycolysis/gluconeogenesis: 21, 22
- Citric acid cycle: 20, 21
- Ubiquinone and other terpenoid-quinone biosynthesis: 19, 8
- Peptide metabolism: 18, 3
- Reactions with no subsystem: 17, 8
- Pyruvate metabolism: 16, 19
- Glycine, serine, alanine, and threonine metabolism: 16, 20
- Biotin metabolism: 15, 6
- Lysine metabolism: 15, 21
- Histidine metabolism: 15, 15
- Terpenoid backbone biosynthesis: 15, 10
- Flavonoid, isoflavonoid, and polyphenol metabolism: 15, 9
- Vitamin B6 metabolism: 13, 13
- Tryptophan metabolism: 13, 21
- CoA synthesis: 12, 11
- Propanoate metabolism: 12, 20
- Aminosugar metabolism: 12, 22
- Miscellaneous: 11, 15
- Vitamin B12 metabolism: 11, 2
- Purine synthesis: 11, 15
- Vitamin B2 metabolism: 11, 11
- Phenylalanine metabolism: 11, 14
- Fructose and mannose metabolism: 11, 10
- Thiamine metabolism: 10, 14
- Alanine and aspartate metabolism: 10, 13
- Glutamate metabolism: 10, 12
- NAD metabolism: 10, 10
- Pentose and glucuronate interconversions: 9, 12
- Pyrimidine synthesis: 9, 12
- Beta-alanine metabolism: 8, 10
- Urea cycle: 8, 8
- Sulfur metabolism: 8, 9
- Heme synthesis: 8, 10
- Pentose phosphate pathway: 8, 9
- Glyoxylate and dicarboxylate metabolism: 8, 9
- Pyrimidine catabolism: 7, 5
- Glutathione metabolism: 7, 5
- Tyrosine metabolism: 6, 9
- Nucleotide sugar metabolism: 6, 8
- Inositol phosphate metabolism: 5, 6
- Unassigned: 5, 4
- Purine catabolism: 4, 5
- N-glycan degradation: 4, 4
- Atrazine degradation: 4, 3
- Phenylpropanoid biosynthesis: 4, 2
- Drug metabolism: 4, 2
- Galactose metabolism: 4, 12
- Bile acid metabolism: 4, 2
- Cholesterol metabolism: 4, 3
- O-glycan degradation: 4, 1
- Vitamin A metabolism: 4, 5
- Ascorbate and aldarate metabolism: 3, 5
- Zeatin biosynthesis: 3, 3
- Fatty acid oxidation: 3, 6
- Tetrahydrobiopterin metabolism: 3, 3
- Methane metabolism: 3, 2
- Geraniol degradation: 3, 4
- Fatty acid biosynthesis: 3, 1
- Taurine and hypotaurine metabolism: 3, 5
- Others: 3, 4
- ROS detoxification: 3, 10
- Benzoate degradation: 2, 2
- Toluene degradation: 2, 2
- Aminobenzoate degradation: 2, 5
- Steroid metabolism: 2, 2
- Nucleotide salvage pathway: 2, 4
- Squalene and cholesterol synthesis: 2, 3
- Starch and sucrose metabolism: 2, 5
- tRNA Charging: 2, 3
- Histone phosphorylation: 2, 4
- Limonene and pinene degradation: 2, 2
- Selenoamino acid metabolism: 2, 2
- Butanoate metabolism: 1, 1
- Plant polysaccharide degradation: 1, 1
- Transport, extracellular: 1, 0
- C5-branched dibasic acid metabolism: 1, 2
- Nicotine degradation: 1, 1
- Naphthalene degradation: 1, 1
- Cyanoamino acid metabolism: 1, 2
- Oxidative phosphorylation: 1, 2
- Carbon fixation in photosynthetic organisms: 1, 1
- Isoquinoline alkaloid biosynthesis: 1, 1
- Bile acid synthesis: 1, 2